A KEGG organism pathway
Organism: Micromonas pusilla (Eukaryotes > Plants > Green algae > Mamiellophyceae)
Projected from a reference pathway through KEGG orthologs, so not all of it need apply to this organism.

Reaction sequence 1 (genes listed for only part of it)
(1) Sulfate => Adenylyl sulfate. ATP + Sulfate <=> Diphosphate + Adenylyl sulfate (R00529, EC 2.7.7.4). Catalysed by sulfate adenylyltransferase: MICPUCDRAFT_30508.
(2) Adenylyl sulfate => 3'-Phosphoadenylyl sulfate. ATP + Adenylyl sulfate <=> ADP + 3'-Phosphoadenylyl sulfate (R00509, EC 2.7.1.25). Catalysed by adenylylsulfate kinase: MICPUCDRAFT_49355.
(3) 3'-Phosphoadenylyl sulfate => Sulfite. Reaction R02021. No gene is listed for this step.
(4) Sulfite => Hydrogen sulfide. Hydrogen sulfide + 6 Oxidized ferredoxin + 3 H2O <=> Sulfite + 6 Reduced ferredoxin + 6 H+ (R00859, EC 1.8.7.1). Catalysed by sulfite reductase (ferredoxin): MICPUCDRAFT_34650.

Further reactions
  Adenylyl sulfate => Sulfite. AMP + Sulfite + Glutathione disulfide <=> Adenylyl sulfate + 2 Glutathione (R05717, EC 1.8.4.9). Catalysed by adenylyl-sulfate reductase (glutathione): MICPUCDRAFT_53472.
  Hydrogen sulfide => L-Cysteine. O-Acetyl-L-serine + Hydrogen sulfide <=> L-Cysteine + Acetate (R00897, EC 2.5.1.47). Catalysed by cysteine synthase: MICPUCDRAFT_22529, MICPUCDRAFT_31117; O-acetylhomoserine/O-acetylserine sulfhydrylase: MICPUCDRAFT_45789.

Name of this pathway: Sulfur cycle - Micromonas pusilla
KEGG pathway mpp01320
Class: Pathway map

Sulfur is one of the six most common chemical elements CHNOPS that constitute living organisms. This map shows a biogeochemical cycle of sulfur compounds and how different microorganisms are responsible for chemical transformations under different environments including atmospheric, hydrospheric and lithospheric environments. Details of chemical reactions and responsible enzymes are shown in map00920 for Sulfur metabolism. Here chemical transformations are represented by KEGG modules, including sulfur reduction from elemental sulfur to hydrogen sulfide by sulfur-reducing bacteria and archaea, sulfide oxidation from hydrogen sulfide to elemental sulfur by sulfur-oxidizing phototrophs, sulfur oxidataion from thiosulfate to sulfate by sulfur-oxidizing chemotrophs, dissimilatory sulfate reduction by sulfate-reducing bacteria and archaea, and assimilatory sulfate reduction by both prokaryotes and eukaryotes excluding animals.

Modules complete in this genome
  Cysteine biosynthesis, serine => cysteine (M00021)
